KBase model GCF_000148645.1: Pentose and glucuronate interconversions
Organism: Ferrimonas balearica DSM 9799
3 reactions and 3 genes.
The model file names no subsystems; reactions are grouped by the subsystem or pathway that their identifiers have in BiGG, VMH, KEGG or MetaCyc, so a group may be only a fragment of its pathway.

- UTP + Glucose-1-phosphate <=> PPi + UDP-glucose in the cytosol. UTP:alpha-D-glucose-1-phosphate uridylyltransferase (EC 2.7.7.9), encoded by galU and galU and galU.
- H2O + NADP + 2,5-Dioxopentanoate => NADPH + 2-Oxoglutarate + 2 H+ in the cytosol. 2,5-dioxopentanoate:NADP+ 5-oxidoreductase (EC 1.2.1.26, 1.2.1.3), encoded by FBAL_RS12270.
- D-Altronate => H2O + 2-keto-3-deoxygluconate in the cytosol. D-altronate hydro-lyase (2-dehydro-3-deoxy-D-gluconate-forming) (EC 4.2.1.7), encoded by FBAL_RS03180.

Genes: galU, FBAL_RS12270, FBAL_RS03180